Cardiolipin Biosynthesis CL(i-12:0/15:0/i-19:0/i-21:0) (SMP0311728)

Organism: Mus musculus
Category: Metabolite Pathway / Metabolic

Description:
Cardiolipin (CL) is an important component of the inner mitochondrial membrane where it constitutes about 20% of the total lipid composition. It is essential for the optimal function of numerous enzymes that are involved in mitochondrial energy metabolism (Wikipedia). Cardiolipin biosynthesis occurs mainly in the mitochondria, but there also exists an alternative synthesis route for CDP-diacylglycerol that takes place in the endoplasmic reticulum. This second route may supplement this pathway. All membrane-localized enzymes are coloured dark green in the image. First, dihydroxyacetone phosphate (or glycerone phosphate) from glycolysis is used by the cytosolic enzyme glycerol-3-phosphate dehydrogenase [NAD(+)] to synthesize sn-glycerol 3-phosphate. Second, the mitochondrial outer membrane enzyme glycerol-3-phosphate acyltransferase esterifies an acyl-group to the sn-1 position of sn-glycerol 3-phosphate to form 1-acyl-sn-glycerol 3-phosphate (lysophosphatidic acid or LPA). Third, the enzyme 1-acyl-sn-glycerol-3-phosphate acyltransferase converts LPA into phosphatidic acid (PA or 1,2-diacyl-sn-glycerol 3-phosphate) by esterifying an acyl-group to the sn-2 position of the glycerol backbone. PA is then transferred to the inner mitochondrial membrane to continue cardiolipin synthesis. Fourth, magnesium-dependent phosphatidate cytidylyltransferase catalyzes the conversion of PA into CDP-diacylglycerol. Fifth, CDP-diacylglycerol--glycerol-3-phosphate 3-phosphatidyltransferase synthesizes phosphatidylglycerophosphate (PGP). Sixth, phosphatidylglycerophosphatase and protein-tyrosine phosphatase dephosphorylates PGP to form phosphatidylglycerol (PG). Last, cardiolipin synthase catalyzes the synthesis of cardiolipin by transferring a phosphatidyl group from a second CDP-diacylglycerol to PG. It requires a divalent metal cation cofactor.

References:
PMID 3027100, PMID 3755721, PMID 3015943, PMID 1721057, PMID 16682971, PMID 16141072